One subsystem of ModelinRefCondition_oaa_c (bgoli/cbmpy-dev), a genome-scale metabolic model of an organism or community that the file does not name: 19 reactions.
The model file names no subsystems; reactions are grouped by the subsystem or pathway that their identifiers have in BiGG, VMH, KEGG or MetaCyc, so a group may be only a fragment of its pathway.

reaction | equation | compartment | EC | gene rule | PMID
tyrosine transaminase | 2-Oxoglutarate + L-Tyrosine <-> 3-(4-Hydroxyphenyl)pyruvate + L-Glutamate | cytosol | 2.6.1.1, 2.6.1.5, 2.6.1.57 | - | -
phenylalanine transaminase | 2-Oxoglutarate + L-Phenylalanine <-> L-Glutamate + Phenylpyruvate | cytosol | 2.6.1.1, 2.6.1.5, 2.6.1.57 | - | -
shikimate kinase | ATP + Shikimate -> ADP + H+ + Shikimate 5-phosphate | cytosol | 2.7.1.71 | - | -
chorismate synthase | 5-O-(1-Carboxyvinyl)-3-phosphoshikimate -> Phosphate + chorismate | cytosol | 4.2.3.5 | - | -
anthranilate synthase | L-Glutamine + chorismate -> H+ + L-Glutamate + Pyruvate + Anthranilate | cytosol | 4.1.3.27 | - | -
anthranilate phosphoribosyltransferase | 5-Phospho-alpha-D-ribose 1-diphosphate + Anthranilate -> Diphosphate + N-(5-Phospho-D-ribosyl)anthranilate | cytosol | 2.4.2.18 | - | -
phosphoribosylanthranilate isomerase (irreversible) | N-(5-Phospho-D-ribosyl)anthranilate -> 1-(2-Carboxyphenylamino)-1-deoxy-D-ribulose 5-phosphate | cytosol | 5.3.1.24 | - | -
indole-3-glycerol-phosphate synthase | H+ + 1-(2-Carboxyphenylamino)-1-deoxy-D-ribulose 5-phosphate -> CO2 + H2O + C'-(3-Indolyl)-glycerol 3-phosphate | cytosol | 4.1.1.48 | - | -
Tryptophan synthase (indoleglycerol phosphate) | C'-(3-Indolyl)-glycerol 3-phosphate -> Glyceraldehyde 3-phosphate + Indole | cytosol | 4.1.2.8, 4.2.1.20 | - | -
Tryptophan synthase (indole) | Indole + L-Serine <-> L-Tryptophan + H2O | cytosol | 4.2.1.122, 4.2.1.20 | - | -
tryptophan synthase (indoleglycerol phosphate) | L-Serine + C'-(3-Indolyl)-glycerol 3-phosphate -> H2O + Glyceraldehyde 3-phosphate + L-Tryptophan | cytosol | 4.2.1.20 | - | -
chorismate mutase | chorismate -> Prephenate | cytosol | 5.4.99.5 | - | -
prephenate dehydratase | H+ + Prephenate -> CO2 + H2O + Phenylpyruvate | cytosol | 4.2.1.51, 4.2.1.91 | - | -
prephenate dehydrogenase | NAD+ + Prephenate -> NADH + 3-(4-Hydroxyphenyl)pyruvate + CO2 | cytosol | 1.3.1.12 | - | -
amidase | H2O + Indole-3-acetamide -> Ammonium + Indole-3-acetate | cytosol | 3.5.1.4 | - | -
amidase | H2O + 2-Phenylacetamide -> Ammonium + Phenylacetic acid | cytosol | 3.5.1.11, 3.5.1.4 | - | -
3-deoxy-D-arabino-heptulosonate 7-phosphate synthetase | H2O + D-Erythrose 4-phosphate + Phosphoenolpyruvate -> Phosphate + 2-Dehydro-3-deoxy-D-arabino-heptonate 7-phosphate | cytosol | 2.5.1.54 | - | -
3-dehydroquinate synthase | 2-Dehydro-3-deoxy-D-arabino-heptonate 7-phosphate -> Phosphate + 3-Dehydroquinate | cytosol | 4.2.3.4 | - | -
3-dehydroquinate dehydratase, irreversible | 3-Dehydroquinate -> H2O + 3-Dehydroshikimate | cytosol | 4.2.1.10 | - | -

Subsystem: Tyrosine, Tryptophan, and Phenylalanine Metabolism